Transport, Outer Membrane in an organism or community that the file does not name
Subsystem of SRR9275470.asm1 (Gibbons-Lab/2021_microbiome_course_data), a genome-scale metabolic model of an organism or community that the file does not name. It holds 13 reactions.
The model file names no subsystems; reactions are grouped by the subsystem or pathway that their identifiers have in BiGG, VMH, KEGG or MetaCyc, so a group may be only a fragment of its pathway.

1. 2 5 diketo D gluconate transport via diffusion  extracellular to periplasm (25DKGLCNtex)
   2,5-diketo-D-gluconate [extracellular space] ⇌ 2,5-diketo-D-gluconate [periplasm]

2. Adenosine transport via diffusion (extracellular to periplasm) (ADNtex)
   Adenosine [extracellular space] ⇌ Adenosine [periplasm]

3. Beta Alaninamide transport via diffusion  extracellular to periplasm (BLAMDtex)
   Beta Alaninamide [extracellular space] ⇌ Beta Alaninamide [periplasm]

4. Co transport via diffusion (extracellular to periplasm) (COt_1)
   Carbon monoxide [extracellular space] ⇌ Carbon monoxide [periplasm]
   Genes: none (spontaneous)

5. Fe-enterobactin transport via ton system (extracellular) (FEENTERtonex)
   Fe-enterobactin [extracellular space] + H+ [periplasm] → Fe-enterobactin [periplasm] + H+ [cytosol]

6. Glutarate transport via diffusion  extracellular to periplasm (GLUTARtex)
   Glutarate [extracellular space] ⇌ Glutarate [periplasm]

7. Indole 3 acetate transport  exterior (IND3ACtex)
   Indole 3 acetate [periplasm] ⇌ Indole 3 acetate [extracellular space]

8. Maltohexaose transport via diffusion (extracellular to periplasm) irreversible (MALTHXtexi)
   Maltohexaose [extracellular space] → Maltohexaose [periplasm]

9. MaltoseMaltotriose transport via diffusion (extracellular to periplasm) irreversible (MALTtexi)
   Maltose [extracellular space] → Maltose [periplasm]

10. R 3 Hydroxy acid transport diffusion C142  extracellularperiplasm (RHA142tex)
   3 hydroxy 5Z 8Z tetradecedienic acid [periplasm] ⇌ 3 hydroxy 5Z 8Z tetradecedienic acid [extracellular space]

11. Salmochelin S4 Fe III transport via ton system extracellular (SALCHS4FEtonex)
   H+ [periplasm] + Salmochelin-S4-Fe-III [extracellular space] → H+ [cytosol] + Salmochelin-S4-Fe-III [periplasm]

12. Toluene  outer membrane porin transport (TOLtex)
   Toluene [extracellular space] ⇌ Toluene [periplasm]

13. Uridine transport via diffusion (extracellular to periplasm) (URItex)
   Uridine [extracellular space] ⇌ Uridine [periplasm]